One subsystem of SRR9220358.asm1 (Gibbons-Lab/2021_microbiome_course_data), a genome-scale metabolic model of an organism or community that the file does not name: 73 reactions and 3 genes.
The model file names no subsystems; reactions are grouped by the subsystem or pathway that their identifiers have in BiGG, VMH, KEGG or MetaCyc, so a group may be only a fragment of its pathway.

reaction | equation | compartment | EC | gene rule | PMID
3 Hydroxyacyl ACPCoA Transacylase | (R)-3-Hydroxyoctanoyl-[acyl-carrier protein] + CoA ⇌ Acyl carrier protein + (R)-Hydroxyoctanoyl-CoA | cytosol | - | - | -
R hydroxy acyl CoA thioesterase  C80 | (R)-Hydroxyoctanoyl-CoA + H2O → 3 hydroxyoctanoic acid + CoA + H+ | cytosol | - | k141_69_51 | -
R 3 Hydroxyacid Acyl CoA Synthetase  C80 | 3 hydroxyoctanoic acid + ATP + CoA → (R)-Hydroxyoctanoyl-CoA + AMP + Diphosphate | cytosol | - | k141_79_300 | -
3R  3 Hydroxyacyl CoANADP oxidoreductase | 3-Oxooctanoyl-CoA + H+ + NADPH ⇌ (R)-Hydroxyoctanoyl-CoA + NADP+ | cytosol | 1.1.1.36 | k141_76_477 | -
R 3 Hydroxyacid Acyl CoA Synthetase  C40 | ATP + (R)-3-Hydroxybutanoate + CoA → (R)-3-Hydroxybutyryl-CoA + AMP + Diphosphate | cytosol | - | k141_79_300 | -
3 Hydroxy 4 Acetylthiobutanoyl CoA Hydrolase | 3 Hydroxy 4 acetylthiobutanyl CoA + H2O → 3 Hydroxy 4 acetylthiobutanoic acid + CoA + H+ | cytosol | - | k141_69_51 | -
3R  3 Hydroxyacyl CoANADP oxidoreductase | 3-Oxodecanoyl-CoA + H+ + NADPH ⇌ (R)-Hydroxydecanoyl-CoA + NADP+ | cytosol | 1.1.1.36 | k141_76_477 | -
R hydroxy acyl CoA thioesterase  C100 | (R)-Hydroxydecanoyl-CoA + H2O → 3 hydroxydecanoic acid + CoA + H+ | cytosol | - | k141_69_51 | -
R 3 Hydroxyacid Acyl CoA Synthetase  C100 | 3 hydroxydecanoic acid + ATP + CoA → (R)-Hydroxydecanoyl-CoA + AMP + Diphosphate | cytosol | - | k141_79_300 | -
3R  3 Hydroxyacyl CoANADP oxidoreductase | 3 oxo 4Z decenoyl CoA + H+ + NADPH ⇌ 3 Hydroxy 4Z decenoyl CoA + NADP+ | cytosol | - | k141_76_477 | -
3 hydroxyacyl Coa dehydratase   R  3 hydroxy  4Z  decenyl CoA | 3 Hydroxy 4Z decenoyl CoA ⇌ 2 trans 4 cis decadienoyl CoA + H2O | cytosol | - | - | -
R hydroxy phenyl acyl CoA thioesterase  C101 | 3 Hydroxy 4Z decenoyl CoA + H2O → 3 Hydroxy 4Z decenic acid + CoA + H+ | cytosol | - | k141_69_51 | -
R 3 Hydroxyacid Acyl CoA Synthetase  C101 | 3 Hydroxy 4Z decenic acid + ATP + CoA → 3 Hydroxy 4Z decenoyl CoA + AMP + Diphosphate | cytosol | - | k141_79_300 | -
R  Hydroxyacyl CoANADP oxidoreductase | 3-Oxododecanoyl-CoA + H+ + NADPH ⇌ (R)-3-Hydroxydodecanoyl-CoA + NADP+ | cytosol | - | k141_76_477 | -
R hydroxy acyl CoA thioesterase  C120 | (R)-3-Hydroxydodecanoyl-CoA + H2O → 3 Hydroxydodecanoic acid + CoA + H+ | cytosol | - | k141_69_51 | -
R 3 Hydroxyacid Acyl CoA Synthetase  C120 | 3 Hydroxydodecanoic acid + ATP + CoA → (R)-3-Hydroxydodecanoyl-CoA + AMP + Diphosphate | cytosol | - | k141_79_300 | -
R  Hydroxyacyl CoANADP oxidoreductase | 3 oxo 5Z dodedecenyl CoA + H+ + NADPH ⇌ (R)-Hydroxydodecanoyl-5-en-CoA + NADP+ | cytosol | - | k141_76_477 | -
R hydroxy acyl CoA thioesterase  C121 | (R)-Hydroxydodecanoyl-5-en-CoA + H2O → 3 Hydroxydodecanoic 5 en acid + CoA + H+ | cytosol | - | k141_69_51 | -
R 3 Hydroxyacid Acyl CoA Synthetase  C121 | 3 Hydroxydodecanoic 5 en acid + ATP + CoA → (R)-Hydroxydodecanoyl-5-en-CoA + AMP + Diphosphate | cytosol | - | k141_79_300 | -
R  Hydroxyacyl CoANADP oxidoreductase | 3 oxo 6Z dodedecenyl CoA + H+ + NADPH ⇌ 3 hydroxy 6Z dodedecenyl CoA + NADP+ | cytosol | - | k141_76_477 | -
R hydroxy acyl CoA thioesterase  C121d6 | 3 hydroxy 6Z dodedecenyl CoA + H2O → 3 Hydroxydodecanoic 6 en acid + CoA + H+ | cytosol | - | k141_69_51 | -
R 3 Hydroxyacid Acyl CoA Synthetase  C121d6 | 3 Hydroxydodecanoic 6 en acid + ATP + CoA → 3 hydroxy 6Z dodedecenyl CoA + AMP + Diphosphate | cytosol | - | k141_79_300 | -
3R  3 Hydroxyacyl CoANADP oxidoreductase | 3-Oxotetradecanoyl-CoA + H+ + NADPH ⇌ (R)-3-hydroxytetradecanoyl-coa + NADP+ | cytosol | 1.1.1.36 | k141_76_477 | -
R hydroxy acyl CoA thioesterase  C140 | (R)-3-hydroxytetradecanoyl-coa + H2O → 3 Hydroxytetradecanoic acid + CoA + H+ | cytosol | - | k141_69_51 | -
R 3 Hydroxyacid Acyl CoA Synthetase  C140 | 3 Hydroxytetradecanoic acid + ATP + CoA → (R)-3-hydroxytetradecanoyl-coa + AMP + Diphosphate | cytosol | - | k141_79_300 | -
R  Hydroxyacyl CoANADP oxidoreductase | 3 oxo 5Z tetradecenyl CoA + H+ + NADPH ⇌ 3 hydroxy 5Z tetradecenyl CoA + NADP+ | cytosol | - | k141_76_477 | -
R hydroxy acyl CoA thioesterase  C141 | 3 hydroxy 5Z tetradecenyl CoA + H2O → 3 hydroxy 5Z tetradecenic acid + CoA + H+ | cytosol | - | k141_69_51 | -
R 3 Hydroxyacid Acyl CoA Synthetase  C141 | 3 hydroxy 5Z tetradecenic acid + ATP + CoA → 3 hydroxy 5Z tetradecenyl CoA + AMP + Diphosphate | cytosol | - | k141_79_300 | -
R  Hydroxyacyl CoANADP oxidoreductase | 3 oxo 7Z tetradecenyl CoA + H+ + NADPH ⇌ (R)-3-hydroxy-cis-myristol-7-eoyl-CoA + NADP+ | cytosol | - | k141_76_477 | -
R hydroxy acyl CoA thioesterase  C141 | (R)-3-hydroxy-cis-myristol-7-eoyl-CoA + H2O → 3 hydroxy cis myristol 7 en + CoA + H+ | cytosol | - | k141_69_51 | -
R 3 Hydroxyacid Acyl CoA Synthetase  C141 | 3 hydroxy cis myristol 7 en + ATP + CoA → (R)-3-hydroxy-cis-myristol-7-eoyl-CoA + AMP + Diphosphate | cytosol | - | k141_79_300 | -
R  Hydroxyacyl CoANADP oxidoreductase | 3 oxo 5Z 8Z tetradec dienyl CoA + H+ + NADPH ⇌ 3 hydroxy 5Z 8Z tetradecedienyl CoA + NADP+ | cytosol | - | k141_76_477 | -
R hydroxy acyl CoA thioesterase  C142 | 3 hydroxy 5Z 8Z tetradecedienyl CoA + H2O → 3 hydroxy 5Z 8Z tetradecedienic acid + CoA + H+ | cytosol | - | k141_69_51 | -
R 3 Hydroxyacid Acyl CoA Synthetase  C142 | 3 hydroxy 5Z 8Z tetradecedienic acid + ATP + CoA → 3 hydroxy 5Z 8Z tetradecedienyl CoA + AMP + Diphosphate | cytosol | - | k141_79_300 | -
3R  3 Hydroxyacyl CoANADP oxidoreductase | 3-Oxohexanoyl-CoA + H+ + NADPH ⇌ (R)-Hydroxyhexanoyl-CoA + NADP+ | cytosol | 1.1.1.36 | k141_76_477 | -
R hydroxy acyl CoA thioesterase  C60 | (R)-Hydroxyhexanoyl-CoA + H2O → 3 hydroxyhexanoic acid + CoA + H+ | cytosol | - | k141_69_51 | -
R 3 Hydroxyacid Acyl CoA Synthetase  C60 | 3 hydroxyhexanoic acid + ATP + CoA → (R)-Hydroxyhexanoyl-CoA + AMP + Diphosphate | cytosol | - | k141_79_300 | -
3R  3 Hydroxyacyl CoANADP oxidoreductase | 3 oxoheptanoyl CoA + H+ + NADPH ⇌ 3 Hydroxyheptanoyl CoA + NADP+ | cytosol | - | k141_76_477 | -
R hydroxy acyl CoA thioesterase  C70 | 3 Hydroxyheptanoyl CoA + H2O → 3 hydroxyheptanoic acid + CoA + H+ | cytosol | - | k141_69_51 | -
R 3 Hydroxyacid Acyl CoA Synthetase  C70 | 3 hydroxyheptanoic acid + ATP + CoA → 3 Hydroxyheptanoyl CoA + AMP + Diphosphate | cytosol | - | k141_79_300 | -
3R  3 Hydroxyacyl CoANADP oxidoreductase | 3 Oxononanoyl CoA + H+ + NADPH ⇌ 3 Hydroxynonanoyl CoA + NADP+ | cytosol | - | k141_76_477 | -
R hydroxy acyl CoA thioesterase  C90 | 3 Hydroxynonanoyl CoA + H2O → 3 hydroxynonanoic acid + CoA + H+ | cytosol | - | k141_69_51 | -
R 3 Hydroxyacid Acyl CoA Synthetase  C90 | 3 hydroxynonanoic acid + ATP + CoA → 3 Hydroxynonanoyl CoA + AMP + Diphosphate | cytosol | - | k141_79_300 | -
R  Hydroxyacyl CoANADP oxidoreductase | 3 Oxophenyldecanoyl CoA + H+ + NADPH ⇌ 3 Hydroxyphenyldecanoyl CoA + NADP+ | cytosol | - | k141_76_477 | -
R hydroxy phenyl acyl CoA thioesterase  Phenyl C100 | 3 Hydroxyphenyldecanoyl CoA + H2O → 3 Hydroxy 10 phenyldecanoic acid + CoA + H+ | cytosol | - | k141_69_51 | -
R 3 Hydroxyacid Acyl CoA Synthetase  Phenyl C100 | 3 Hydroxy 10 phenyldecanoic acid + ATP + CoA → 3 Hydroxyphenyldecanoyl CoA + AMP + Diphosphate | cytosol | - | k141_79_300 | -
R  Hydroxyacyl CoANADP oxidoreductase | 3 Oxophenylbutanoyl CoA + H+ + NADPH ⇌ 3 Hydroxyphenylbutanoyl CoA + NADP+ | cytosol | - | k141_76_477 | -
R hydroxy phenyl acyl CoA thioesterase  Phenyl C40 | 3 Hydroxyphenylbutanoyl CoA + H2O → 3 Hydroxyphenylbutanoic acid + CoA + H+ | cytosol | - | k141_69_51 | -
R 3 Hydroxyacid Acyl CoA Synthetase  Phenyl C40 | 3 Hydroxyphenylbutanoic acid + ATP + CoA → 3 Hydroxyphenylbutanoyl CoA + AMP + Diphosphate | cytosol | - | k141_79_300 | -
R  Hydroxyacyl CoANADP oxidoreductase | 3 Oxophenylpentanoyl CoA + H+ + NADPH ⇌ 3 Hydroxyphenylpentanoyl CoA + NADP+ | cytosol | - | k141_76_477 | -
R hydroxy phenyl acyl CoA thioesterase  Phenyl C50 | 3 Hydroxyphenylpentanoyl CoA + H2O → 3 Hydroxy 5 phenylpentanoic acic + CoA + H+ | cytosol | - | k141_69_51 | -
R 3 Hydroxyacid Acyl CoA Synthetase  Phenyl C50 | 3 Hydroxy 5 phenylpentanoic acic + ATP + CoA → 3 Hydroxyphenylpentanoyl CoA + AMP + Diphosphate | cytosol | - | k141_79_300 | -
R  Hydroxyacyl CoANADP oxidoreductase | 3 Oxophenylhexanoyl CoA + H+ + NADPH ⇌ 3 Hydroxyphenylhexanoyl CoA + NADP+ | cytosol | - | k141_76_477 | -
R hydroxy phenyl acyl CoA thioesterase  Phenyl C60 | 3 Hydroxyphenylhexanoyl CoA + H2O → 3 Hydroxy 6 phenylhexanoic acid + CoA + H+ | cytosol | - | k141_69_51 | -
R 3 Hydroxyacid Acyl CoA Synthetase  Phenyl C60 | 3 Hydroxy 6 phenylhexanoic acid + ATP + CoA → 3 Hydroxyphenylhexanoyl CoA + AMP + Diphosphate | cytosol | - | k141_79_300 | -
R  Hydroxyacyl CoANADP oxidoreductase | 3 Oxophenylheptanoyl CoA + H+ + NADPH ⇌ 3 Hydroxyphenylheptanoyl CoA + NADP+ | cytosol | - | k141_76_477 | -
R hydroxy phenyl acyl CoA thioesterase  Phenyl C70 | 3 Hydroxyphenylheptanoyl CoA + H2O → 3 Hydroxy 7 phenylheptanoic acid + CoA + H+ | cytosol | - | k141_69_51 | -
R 3 Hydroxyacid Acyl CoA Synthetase  Phenyl C70 | 3 Hydroxy 7 phenylheptanoic acid + ATP + CoA → 3 Hydroxyphenylheptanoyl CoA + AMP + Diphosphate | cytosol | - | k141_79_300 | -
R  Hydroxyacyl CoANADP oxidoreductase | 3 Oxophenyloctanoyl CoA + H+ + NADPH ⇌ 3 Hydroxyphenyloctanoyl CoA + NADP+ | cytosol | - | k141_76_477 | -
R hydroxy phenyl acyl CoA thioesterase  Phenyl C80 | 3 Hydroxyphenyloctanoyl CoA + H2O → 3 Hydroxy 8 phenyloctanoic acid + CoA + H+ | cytosol | - | k141_69_51 | -
R 3 Hydroxyacid Acyl CoA Synthetase  Phenyl C80 | 3 Hydroxy 8 phenyloctanoic acid + ATP + CoA → 3 Hydroxyphenyloctanoyl CoA + AMP + Diphosphate | cytosol | - | k141_79_300 | -
R  Hydroxyacyl CoANADP oxidoreductase | 3 Oxophenylnonanoyl CoA + H+ + NADPH ⇌ 3 Hydroxyphenylnonanoyl CoA + NADP+ | cytosol | - | k141_76_477 | -
R hydroxy phenyl acyl CoA thioesterase  Phenyl C90 | 3 Hydroxyphenylnonanoyl CoA + H2O → 3 Hydroxy 9 phenylnonanoic acid + CoA + H+ | cytosol | - | k141_69_51 | -
R 3 Hydroxyacid Acyl CoA Synthetase  Phenyl C90 | 3 Hydroxy 9 phenylnonanoic acid + ATP + CoA → 3 Hydroxyphenylnonanoyl CoA + AMP + Diphosphate | cytosol | - | k141_79_300 | -
R  Hydroxyacyl CoANADP oxidoreductase | 3 Oxo 6 acetylthiohexanoyl CoA + H+ + NADPH ⇌ 3 Hydroxy 6 acetylthiohexanoyl CoA + NADP+ | cytosol | - | k141_76_477 | -
R hydroxy acetylthio acyl CoA thioesterase  Acetylthio C60 | 3 Hydroxy 6 acetylthiohexanoyl CoA + H2O → 3 Hydroxy 6acetylthiohexanoic acid + CoA + H+ | cytosol | - | k141_69_51 | -
R 3 Hydroxyacid Acyl CoA Synthetase  Acetylthio C60 | 3 Hydroxy 6acetylthiohexanoic acid + ATP + CoA → 3 Hydroxy 6 acetylthiohexanoyl CoA + AMP + Diphosphate | cytosol | - | k141_79_300 | -
R 3 Hydroxyacid Acyl CoA Synthetase  C160 | 3 Hydroxyhexadecanoic acid + ATP + CoA → 3 Hydroxyhexadecanoyl CoA + AMP + Diphosphate | cytosol | - | k141_79_300 | -
R hydroxy acyl CoA thioesterase  C160 | 3 Hydroxyhexadecanoyl CoA + H2O → 3 Hydroxyhexadecanoic acid + CoA + H+ | cytosol | - | k141_69_51 | -
R 3 Hydroxyacid Acyl CoA Synthetase  C50 | 3 Hydroxypentanoic acid + ATP + CoA → 3 Hydroxpypentoyl CoA + AMP + Diphosphate | cytosol | - | k141_79_300 | -
R hydroxy acyl CoA thioesterase  C50 | 3 Hydroxpypentoyl CoA + H2O → 3 Hydroxypentanoic acid + CoA + H+ | cytosol | - | k141_69_51 | -
R 3 Hydroxyacid Acyl CoA Synthetase  Acetylthio C40 | 3 Hydroxy 4 acetylthiobutanoic acid + ATP + CoA → 3 Hydroxy 4 acetylthiobutanyl CoA + AMP + Diphosphate | cytosol | - | k141_79_300 | -
R hydroxy acetylthio acyl CoA thioesterase  Acetylthio C40 | 3 Hydroxy 4 acetylthiobutanyl CoA + H2O → 3 Hydroxy 4 acetylthiobutanoic acid + CoA + H+ | cytosol | - | k141_69_51 | -

Subsystem: PHAs Metabolism